Pentose phosphate pathway in Schleiferilactobacillus harbinensis DSM 16991
Subsystem of Lactobacillus harbinensis DSM 16991 (Tjmoutinho/Lactobacillus), a genome-scale metabolic model of Schleiferilactobacillus harbinensis DSM 16991. It holds 18 reactions and 20 genes.
The model file names no subsystems; reactions are grouped by the subsystem or pathway that their identifiers have in BiGG, VMH, KEGG or MetaCyc, so a group may be only a fragment of its pathway.

- NAD + beta-D-Glucose <=> NADH + H+ + Gluconolactone in the cytosol. beta-D-Glucose:NAD+ 1-oxoreductase (EC 1.1.1.118, 1.1.1.47), encoded by 1122147_._3_._peg_._2352 or 1122147_._3_._peg_._2352.
- NADP + beta-D-Glucose <=> NADPH + H+ + Gluconolactone in the cytosol. beta-D-Glucose:NADP+ 1-oxoreductase (EC 1.1.1.119, 1.1.1.47), encoded by 1122147_._3_._peg_._2352 or 1122147_._3_._peg_._2352.
- ATP + D-Ribose <=> ADP + H+ + ribose-5-phosphate in the cytosol. ATP:D-ribose 5-phosphotransferase (EC 2.7.1.15), encoded by 1122147_._3_._peg_._777.
- ATP + ribose-5-phosphate <=> AMP + H+ + PRPP in the cytosol. ATP:D-ribose-5-phosphate diphosphotransferase (EC 2.7.6.1), encoded by 1122147_._3_._peg_._1804 or 1122147_._3_._peg_._568.
- Glyceraldehyde3-phosphate + Sedoheptulose7-phosphate <=> ribose-5-phosphate + D-Xylulose5-phosphate in the cytosol. Sedoheptulose-7-phosphate:D-glyceraldehyde-3-phosphate glycolaldehyde transferase (EC 2.2.1.1), encoded by 1122147_._3_._peg_._866 or 1122147_._3_._peg_._867.
- Ribose 1-phosphate <=> ribose-5-phosphate in the cytosol. D-Ribose 1,5-phosphomutase (EC 5.4.2.2, 5.4.2.7), encoded by 1122147_._3_._peg_._2599 or 1122147_._3_._peg_._1308.
- D-Ribulose5-phosphate <=> D-Xylulose5-phosphate in the cytosol. D-Ribulose-5-phosphate 3-epimerase (EC 5.1.3.1), encoded by 1122147_._3_._peg_._1856.
- Phosphate + D-Xylulose5-phosphate => H2O + Glyceraldehyde3-phosphate + Acetylphosphate in the cytosol. D-Xylulose 5-phosphate D-glyceraldehyde-3-phosphate-lyase (adding phosphate; acetyl-phosphate-forming) (EC 4.1.2.22, 4.1.2.9), encoded by 1122147_._3_._peg_._433 or 1122147_._3_._peg_._810.
- 2-Keto-3-deoxy-6-phosphogluconate <=> Pyruvate + Glyceraldehyde3-phosphate in the cytosol. 2-dehydro-3-deoxy-D-gluconate-6-phosphate D-glyceraldehyde-3-phosphate-lyase (EC 4.1.2.-, 4.1.2.14), encoded by 1122147_._3_._peg_._2091 and 1122147_._3_._peg_._2091.
- deoxyribose-5-phosphate <=> Acetaldehyde + Glyceraldehyde3-phosphate in the cytosol. 2-deoxy-D-ribose-5-phosphate acetaldehyde-lyase (D-glyceraldehyde-3-phosphate-forming) (EC 4.1.2.4), encoded by 1122147_._3_._peg_._2598.
- ATP + 2-keto-3-deoxygluconate <=> ADP + H+ + 2-Keto-3-deoxy-6-phosphogluconate in the cytosol. ATP:2-dehydro-3-deoxy-D-gluconate 6-phosphotransferase (EC 2.7.1.178, 2.7.1.45), encoded by 1122147_._3_._peg_._2782.
- ATP + Glycerate <=> ADP + H+ + 2-Phospho-D-glycerate in the cytosol. ATP:(R)-glycerate 2-phosphotransferase (EC 2.7.1.-, 2.7.1.165, 2.7.1.31), encoded by 1122147_._3_._peg_._2815.
- deoxyribose-1-phosphate <=> deoxyribose-5-phosphate in the cytosol. 2-Deoxy-D-ribose 1-phosphate 1,5-phosphomutase (EC 5.4.2.7), encoded by 1122147_._3_._peg_._2599.
- ADP + H+ + deoxyribose-5-phosphate <=> ATP + Thyminose in the cytosol. Deoxyribokinase (EC 2.7.1.15), encoded by 1122147_._3_._peg_._777.
- ATP + GLCN <=> ADP + H+ + 6-Phospho-D-gluconate in the cytosol. ATP:D-Gluconate 6-phosphotransferase (EC 2.7.1.12), encoded by 1122147_._3_._peg_._2619 or 1122147_._3_._peg_._2619.
- NADP + 6-Phospho-D-gluconate => NADPH + CO2 + D-Ribulose5-phosphate in the cytosol. 6-Phospho-D-gluconate:NADP+ 2-oxidoreductase (decarboxylating) (EC 1.1.1.351, 1.1.1.44), encoded by 1122147_._3_._peg_._1633 or 1122147_._3_._peg_._2618.
- NADP + beta-D-Glucose 6-phosphate <=> NADPH + H+ + 6-phospho-D-glucono-1-5-lactone in the cytosol. beta-D-Glucose-6-phosphate:NADP+ 1-oxoreductase (EC 1.1.1.49), encoded by 1122147_._3_._peg_._1294.
- H2O + 6-phospho-D-glucono-1-5-lactone => H+ + 6-Phospho-D-gluconate in the cytosol. 6-Phospho-D-glucono-1,5-lactone lactonohydrolase (EC 3.1.1.31), encoded by 1122147_._3_._peg_._366.